A KEGG organism pathway
Organism: Microbulbifer sp. GL-2 (Prokaryotes > Bacteria > other Gammaproteobacteria > Microbulbifer)
Derived from the reference map by orthology, which does not show that the pathway is active here.

Reactions
- 5-Carboxy-2-pentenoyl-CoA => (3S)-3-Hydroxyadipyl-CoA. 5-Carboxy-2-pentenoyl-CoA + H2O <=> (3S)-3-Hydroxyadipyl-CoA (R06942, EC 4.2.1.17). Catalysed by 3-hydroxyacyl-CoA dehydrogenase / enoyl-CoA hydratase / 3-hydroxybutyryl-CoA epimerase: GL2_17240; 3-hydroxyacyl-CoA dehydrogenase / enoyl-CoA hydratase / 3-hydroxybutyryl-CoA epimerase / enoyl-CoA isomerase: fadB (GL2_29290).
- (3S)-3-Hydroxyadipyl-CoA => 3-Oxoadipyl-CoA. (3S)-3-Hydroxyadipyl-CoA + NAD+ <=> 3-Oxoadipyl-CoA + NADH + H+ (R06941, EC 1.1.1.35). Catalysed by 3-hydroxyacyl-CoA dehydrogenase / enoyl-CoA hydratase / 3-hydroxybutyryl-CoA epimerase: GL2_17240; 3-hydroxyacyl-CoA dehydrogenase / enoyl-CoA hydratase / 3-hydroxybutyryl-CoA epimerase / enoyl-CoA isomerase: fadB.

This pathway is Caprolactam degradation - Microbulbifer sp. GL-2.
KEGG pathway micz00930
Class: Metabolism > Xenobiotics biodegradation and metabolism
